Alanine, aspartate and glutamate metabolism in Parageobacillus toebii
Subsystem of Parageobacillus_toebii_MAG_03__testmultiplegenomes_RAST_fbamodel_SEED_model (TheMEMOLab/SalmonMicrobialGenomeAtlas_SMGA), a genome-scale metabolic model of Parageobacillus toebii. It holds 16 reactions and 31 genes.
The model file names no subsystems; reactions are grouped by the subsystem or pathway that their identifiers have in BiGG, VMH, KEGG or MetaCyc, so a group may be only a fragment of its pathway.

1. Succinate-semialdehyde:NADP+ oxidoreductase (rxn00509_c0), EC 1.2.1.16, 1.2.1.79
   H2O + NADP + 4-Oxobutanoate => NADPH + Succinate + 2 H+  (cytosol_0)
   Genes: Parageobacillus_toebii_MAG_03__testmultiplegenomes.RAST.CDS.2175

2. Carbon dioxide ammonia ligase ADP forming carbamate phosphorylating (rxn00113_c0), EC 6.3.4.16, 6.3.4.16-
   H2O + 2 ATP + CO2 + NH3 => 2 ADP + Phosphate + 3 H+ + Carbamoylphosphate  (cytosol_0)
   Genes: Parageobacillus_toebii_MAG_03__testmultiplegenomes.RAST.CDS.1642

3. L-Alanine:NAD+ oxidoreductase (deaminating) (rxn00278_c0), EC 1.4.1.1
   H2O + NAD + L-Alanine <=> NADH + NH3 + Pyruvate + H+  (cytosol_0)
   Genes: Parageobacillus_toebii_MAG_03__testmultiplegenomes.RAST.CDS.2921 or Parageobacillus_toebii_MAG_03__testmultiplegenomes.RAST.CDS.2083

4. S 1 pyrroline 5 carboxylate NADP plus oxidoreductase (rxn00504_c0), EC 1.5.1.12
   2 H2O + NADP + 1-Pyrroline-5-carboxylate <=> NADPH + L-Glutamate + H+  (cytosol_0)
   Genes: Parageobacillus_toebii_MAG_03__testmultiplegenomes.RAST.CDS.1849

5. L glutamine D fructose 6 phosphate isomerase deaminating (rxn00555_c0), EC 2.6.1.16
   L-Glutamine + D-fructose-6-phosphate <=> L-Glutamate + D-Glucosamine phosphate  (cytosol_0)
   Genes: Parageobacillus_toebii_MAG_03__testmultiplegenomes.RAST.CDS.2093 or Parageobacillus_toebii_MAG_03__testmultiplegenomes.RAST.CDS.2410

6. L-Glutamate:NAD+ oxidoreductase (deaminating) (rxn00182_c0), EC 1.4.1.2, 1.4.1.3, 1.4.1.4
   H2O + NAD + L-Glutamate <=> NADH + NH3 + 2-Oxoglutarate + H+  (cytosol_0)
   Genes: Parageobacillus_toebii_MAG_03__testmultiplegenomes.RAST.CDS.1963 or Parageobacillus_toebii_MAG_03__testmultiplegenomes.RAST.CDS.3053

7. L-Glutamate:NADP+ oxidoreductase (deaminating) (rxn00184_c0), EC 1.4.1.3, 1.4.1.4
   H2O + NADP + L-Glutamate <=> NADPH + NH3 + 2-Oxoglutarate + H+  (cytosol_0)
   Genes: (Parageobacillus_toebii_MAG_03__testmultiplegenomes.RAST.CDS.1102 or Parageobacillus_toebii_MAG_03__testmultiplegenomes.RAST.CDS.748 or Parageobacillus_toebii_MAG_03__testmultiplegenomes.RAST.CDS.1026) or Parageobacillus_toebii_MAG_03__testmultiplegenomes.RAST.CDS.747 or Parageobacillus_toebii_MAG_03__testmultiplegenomes.RAST.CDS.3053

8. L-Aspartate:2-oxoglutarate aminotransferase (rxn00260_c0), EC 2.6.1.1
   2-Oxoglutarate + L-Aspartate <=> L-Glutamate + Oxaloacetate  (cytosol_0)
   Genes: (Parageobacillus_toebii_MAG_03__testmultiplegenomes.RAST.CDS.2771 or Parageobacillus_toebii_MAG_03__testmultiplegenomes.RAST.CDS.174) or Parageobacillus_toebii_MAG_03__testmultiplegenomes.RAST.CDS.1287

9. L-Glutamate:ammonia ligase (ADP-forming) (rxn00187_c0), EC 6.3.1.2
   ATP + NH3 + L-Glutamate => ADP + Phosphate + L-Glutamine + H+  (cytosol_0)
   Genes: Parageobacillus_toebii_MAG_03__testmultiplegenomes.RAST.CDS.1689 or Parageobacillus_toebii_MAG_03__testmultiplegenomes.RAST.CDS.3048

10. L-aspartate:L-glutamine amido-ligase (AMP-forming) (rxn00416_c0), EC 6.3.5.4
   H2O + ATP + L-Aspartate + L-Glutamine => PPi + AMP + L-Glutamate + 2 H+ + L-Asparagine  (cytosol_0)
   Genes: Parageobacillus_toebii_MAG_03__testmultiplegenomes.RAST.CDS.3149 or Parageobacillus_toebii_MAG_03__testmultiplegenomes.RAST.CDS.1534

11. L-Glutamate:NADP+ oxidoreductase (transaminating) (rxn00085_c0), EC 1.4.1.13
   NADP + 2 L-Glutamate <=> NADPH + 2-Oxoglutarate + L-Glutamine + H+  (cytosol_0)
   Genes: (Parageobacillus_toebii_MAG_03__testmultiplegenomes.RAST.CDS.1026 or Parageobacillus_toebii_MAG_03__testmultiplegenomes.RAST.CDS.748 or Parageobacillus_toebii_MAG_03__testmultiplegenomes.RAST.CDS.1102) and Parageobacillus_toebii_MAG_03__testmultiplegenomes.RAST.CDS.747

12. L-Glutamine amidohydrolase (rxn00189_c0), EC 3.5.1.2, 3.5.1.38, 6.3.5.4
   H2O + L-Glutamine => NH3 + L-Glutamate  (cytosol_0)
   Genes: Parageobacillus_toebii_MAG_03__testmultiplegenomes.RAST.CDS.3128 or (Parageobacillus_toebii_MAG_03__testmultiplegenomes.RAST.CDS.2012 or Parageobacillus_toebii_MAG_03__testmultiplegenomes.RAST.CDS.2300 or Parageobacillus_toebii_MAG_03__testmultiplegenomes.RAST.CDS.229) or (Parageobacillus_toebii_MAG_03__testmultiplegenomes.RAST.CDS.2299 or Parageobacillus_toebii_MAG_03__testmultiplegenomes.RAST.CDS.2011)

13. L-Asparagine amidohydrolase (rxn00342_c0), EC 3.5.1.1, 3.5.1.38
   H2O + L-Asparagine => NH3 + L-Aspartate  (cytosol_0)
   Genes: Parageobacillus_toebii_MAG_03__testmultiplegenomes.RAST.CDS.583

14. L-Aspartic acid:oxygen oxidoreductase (deaminating) (rxn00262_c0), EC 1.4.3.16, 1.4.3.2
   H2O + O2 + L-Aspartate => NH3 + H2O2 + Oxaloacetate  (cytosol_0)
   Genes: Parageobacillus_toebii_MAG_03__testmultiplegenomes.RAST.CDS.2745

15. L-Citrulline:L-aspartate ligase (AMP-forming) (rxn01434_c0), EC 6.3.4.5
   ATP + L-Aspartate + Citrulline => PPi + AMP + 2 H+ + L-Argininosuccinate  (cytosol_0)
   Genes: Parageobacillus_toebii_MAG_03__testmultiplegenomes.RAST.CDS.525

16. 2 Nomega L argininosuccinate arginine lyase fumarate forming (rxn00802_c0), EC 4.3.2.1
   L-Argininosuccinate <=> L-Arginine + Fumarate  (cytosol_0)
   Genes: Parageobacillus_toebii_MAG_03__testmultiplegenomes.RAST.CDS.2087 or Parageobacillus_toebii_MAG_03__testmultiplegenomes.RAST.CDS.526